Ubiquinone and other terpenoid-quinone biosynthesis in Staphylococcus epidermidis ATCC 12228
Subsystem of AGORA 1.03 Staphylococcus epidermidis ATCC 12228, a genome-scale metabolic model of Staphylococcus epidermidis ATCC 12228. It holds 19 reactions and 10 genes.

1. S-adenosylmethione:2-demthylmenaquinole methyltransferase (menaquinone 8) (AMMQLT8), EC 2.1.1.163
   2-Demethylmenaquinol 8 + S-Adenosyl-L-methionine -> S-Adenosyl-L-homocysteine + H+ + Menaquinol 8  (cytosol)
   Genes: 176280.1.peg.1158

2. Chorismate pyruvate lyase (CHRPL), EC 4.1.3.40
   chorismate -> 4-hydroxybenzoate + pyruvate  (cytosol)

3. Hydroxybenzoate octaprenyltransferase (HBZOPT), EC 2.5.1.39
   4-hydroxybenzoate + all-trans-Octaprenyl diphosphate -> 3-Octaprenyl-4-hydroxybenzoate + Diphosphate  (cytosol)

4. Octaprenyl-hydroxybenzoate decarboxylase (OPHBDC), EC 4.1.1.98
   3-Octaprenyl-4-hydroxybenzoate + H+ -> 2-Octaprenylphenol + CO2  (cytosol)

5. 2-Octaprenylphenol hydroxylase (anaerobic) (OPHHX3)
   2-Octaprenylphenol + 2 ATP + 3 H2O + NAD+ -> 2-Octaprenyl-6-hydroxyphenol + 2 ADP + 3 H+ + NADH + 2 phosphate  (cytosol)

6. 2-octaprenyl-6-hydroxyphenol methylase (OHPHM), EC 2.1.1.222
   2-Octaprenyl-6-hydroxyphenol + S-Adenosyl-L-methionine -> 2-Octaprenyl-6-methoxyphenol + S-Adenosyl-L-homocysteine + H+  (cytosol)

7. 2-octaprenyl-6-methoxyphenol hydroxylase (anaerobic) (OMPHHX3)
   2-Octaprenyl-6-methoxyphenol + 2 ATP + 3 H2O + NAD+ -> 2-Octaprenyl-6-methoxy-1,4-benzoquinol + 2 ADP + 3 H+ + NADH + 2 phosphate  (cytosol)

8. 2-Octaprenyl-6-methoxy-benzoquinol methylase (OMBZLM), EC 2.1.1.201
   2-Octaprenyl-6-methoxy-1,4-benzoquinol + S-Adenosyl-L-methionine -> 2-Octaprenyl-3-methyl-6-methoxy- 1,4-benzoquinol + S-Adenosyl-L-homocysteine + H+  (cytosol)
   Genes: 176280.1.peg.1158

9. 2-Octaprenyl-3-methyl-6-methoxy-1,4-benzoquinol hydroxylase (anaerobic) (OMMBLHX3)
   2-Octaprenyl-3-methyl-6-methoxy- 1,4-benzoquinol + 2 ATP + 3 H2O + NAD+ -> 2-Octaprenyl-3-methyl-5-hydroxy-6-methoxy-1,4-benzoquinol + 2 ADP + 3 H+ + NADH + 2 phosphate  (cytosol)

10. 3-Dimethylubiquinonol 3-methyltransferase (DMQMT), EC 2.1.1.64
   2-Octaprenyl-3-methyl-5-hydroxy-6-methoxy-1,4-benzoquinol + S-Adenosyl-L-methionine -> S-Adenosyl-L-homocysteine + H+ + Ubiquinol-8  (cytosol)

11. isochorismate synthase (ICHORS), EC 5.4.4.2
   chorismate <-> Isochorismate  (cytosol)
   Genes: 176280.1.peg.743

12. 2-succinyl-5-enolpyruvyl-6-hydroxy-3-cyclohexene-1-carboxylic-acid synthase (SEPHCHS)
   2-Oxoglutarate + H+ + Isochorismate -> 2-Succinyl-5-enolpyruvyl-6-hydroxy-3-cyclohexene-1-carboxylate + CO2  (cytosol)
   Genes: 176280.1.peg.744

13. 2-succinyl-6-hydroxy-2,4-cyclohexadiene-1-carboxylate synthase (SHCHCS3), EC 4.2.99.20
   2-Succinyl-5-enolpyruvyl-6-hydroxy-3-cyclohexene-1-carboxylate -> 2-Succinyl-6-hydroxy-2,4-cyclohexadiene-1-carboxylate + pyruvate  (cytosol)
   Genes: 176280.1.peg.745

14. O-succinylbenzoate-CoA synthase (SUCBZS), EC 4.2.1.113
   2-Succinyl-6-hydroxy-2,4-cyclohexadiene-1-carboxylate -> H2O + o-Succinylbenzoate  (cytosol)
   Genes: 176280.1.peg.1463

15. o-succinylbenzoate-CoA ligase (SUCBZL), EC 6.2.1.26
   ATP + CoA + o-Succinylbenzoate -> AMP + Diphosphate + O-Succinylbenzoyl-CoA  (cytosol)
   Genes: 176280.1.peg.1464

16. 1,4-dihydroxy-2-naphthoyl-CoA synthase (DHNAS)
   H+ + O-Succinylbenzoyl-CoA -> 1,4-Dihydroxy-2-naphthoyl-CoA + H2O  (cytosol)
   Genes: 176280.1.peg.746

17. 1,4-dihydroxy-2-naphthoyl-CoA hydrolase (NCOAH)
   1,4-Dihydroxy-2-naphthoyl-CoA + H2O -> CoA + 1,4-Dihydroxy-2-naphthoate + H+  (cytosol)
   Genes: 176280.1.peg.638

18. 1,4-dihydroxy-2-naphthoate octaprenyltransferase (DHNAOT)
   1,4-Dihydroxy-2-naphthoate + all-trans-Octaprenyl diphosphate -> 2-Demethylmenaquinone 8 + CO2 + H+ + Diphosphate  (cytosol)
   Genes: 176280.1.peg.741

19. naphthoate synthase (NPHS), EC 4.1.3.36
   O-Succinylbenzoyl-CoA -> CoA + 1,4-Dihydroxy-2-naphthoate  (cytosol)
   Genes: g.165.peg.2137